Heme synthesis in Anaerostipes caccae DSM 14662
Subsystem of AGORA 1.03 Anaerostipes caccae DSM 14662, a genome-scale metabolic model of Anaerostipes caccae DSM 14662. It holds 5 reactions and 6 genes.

- Coproporphyrinogen III + 2 H+ + O2 => 2 CO2 + 2 H2O + Protoporphyrinogen IX in the cytosol. Coproporphyrinogen Oxidase (O2 Required) (EC 1.3.3.3), encoded by 411490.6.peg.1277.
- L-Glutamate 1-semialdehyde <=> 5-Amino-4-oxopentanoate in the cytosol. glutamate-1-semialdehyde aminotransferase (EC 5.4.3.8), encoded by 411490.6.peg.1569 or 411490.6.peg.2804.
- 2 5-Amino-4-oxopentanoate => 2 H2O + H+ + Porphobilinogen in the cytosol. Porphobilinogen Synthase (EC 4.2.1.24), encoded by 411490.6.peg.1570.
- H2O + 4 Porphobilinogen => Hydroxymethylbilane + 4 Ammonium in the cytosol. Hydroxymethylbilane Synthase (EC 2.5.1.61, 4.3.1.8), encoded by 411490.6.peg.1571.
- Hydroxymethylbilane => H2O + Uroporphyrinogen III in the cytosol. Uroporphyrinogen-Iii Synthase (EC 4.2.1.75), encoded by 411490.6.peg.1522.

Genes: 411490.6.peg.1277, 411490.6.peg.1569, 411490.6.peg.2804, 411490.6.peg.1571, 411490.6.peg.1570, 411490.6.peg.1522